2-Oxocarboxylic acid metabolism - Buchnera aphidicola (Aphis glycines)
KEGG pathway baph01210
Organism: Buchnera aphidicola (Aphis glycines) (Prokaryotes > Bacteria > Enterobacteria > Buchnera)
The steps and any description are KEGG's general ones. This genome's genes are matched to them by orthology.
Class: Pathway map

2-Oxocarboxylic acids, also called 2-oxo acids and alpha-keto acids, are the most elementary set of metabolites that includes pyruvate (2-oxopropanoate), 2-oxobutanoate, oxaloacetate (2-oxosuccinate) and 2-oxoglutarate. This diagram illustrates the architecture of chain extension and modification reaction modules for 2-oxocarboxylic acids. The chain extension module RM001 is a tricarboxylic pathway where acetyl-CoA derived carbon is used to extend the chain length by one. The chain modification modules RM002 (including RM032) and RM033, together with a reductive amination step (RC00006 or RC00036), generate basic and branched-chain amino acids, respectively. The modification module RM030 is used in the biosynthesis of glucosinolates, a class of plant secondary metabolites, for conversion to oxime followed by addition of thio-glucose moiety. Furthermore, the chain extension from 2-oxoadipate to 2-oxosuberate is followed by coenzyme B biosynthesis in methonogenic archaea.

Ornithine biosynthesis, glutamate => ornithine (module M00028, complete in this genome):
Step 1: L-Glutamate => N-Acetyl-L-glutamate. Acetyl-CoA + L-Glutamate <=> CoA + N-Acetyl-L-glutamate (R00259, EC 2.3.1.1). Catalysed by amino-acid N-acetyltransferase: IX46_02355.
Step 2: N-Acetyl-L-glutamate => N-Acetyl-L-glutamate 5-phosphate. ATP + N-Acetyl-L-glutamate <=> ADP + N-Acetyl-L-glutamate 5-phosphate (R02649, EC 2.7.2.8). Catalysed by acetylglutamate kinase: IX46_00255.
Step 3: N-Acetyl-L-glutamate 5-phosphate => N-Acetyl-L-glutamate 5-semialdehyde. N-Acetyl-L-glutamate 5-semialdehyde + Orthophosphate + NADP+ <=> N-Acetyl-L-glutamate 5-phosphate + NADPH + H+ (R03443, EC 1.2.1.38). Catalysed by N-acetyl-gamma-glutamyl-phosphate reductase: IX46_00250.
Step 4: N-Acetyl-L-glutamate 5-semialdehyde => N-Acetylornithine. N-Acetylornithine + 2-Oxoglutarate <=> N-Acetyl-L-glutamate 5-semialdehyde + L-Glutamate (R02283, EC 2.6.1.11). Catalysed by acetylornithine/N-succinyldiaminopimelate aminotransferase: IX46_02755.
Step 5: N-Acetylornithine => L-Ornithine. N-Acetylornithine + H2O <=> Acetate + L-Ornithine (R00669, EC 3.5.1.16). Catalysed by acetylornithine deacetylase: IX46_00245.

Leucine biosynthesis, 2-oxoisovalerate => 2-oxoisocaproate (module M00432, complete in this genome):
Step 1: 3-Methyl-2-oxobutanoic acid + Acetyl-CoA => alpha-Isopropylmalate. alpha-Isopropylmalate + CoA <=> Acetyl-CoA + 3-Methyl-2-oxobutanoic acid + H2O (R01213, EC 2.3.3.13). Catalysed by 2-isopropylmalate synthase: IX46_03185.
Step 2: alpha-Isopropylmalate => (2R,3S)-3-Isopropylmalate. alpha-Isopropylmalate <=> 2-Isopropylmaleate + H2O (R03968, EC 4.2.1.33). Catalysed by 3-isopropylmalate/(R)-2-methylmalate dehydratase large subunit: IX46_03170; 3-isopropylmalate/(R)-2-methylmalate dehydratase small subunit: leuD (IX46_03165). Then: (2R,3S)-3-Isopropylmalate <=> 2-Isopropylmaleate + H2O (R04001, EC 4.2.1.33). Catalysed by 3-isopropylmalate/(R)-2-methylmalate dehydratase large subunit: IX46_03170; 3-isopropylmalate/(R)-2-methylmalate dehydratase small subunit: leuD.
Step 3: (2R,3S)-3-Isopropylmalate => 4-Methyl-2-oxopentanoate. (2R,3S)-3-Isopropylmalate + NAD+ <=> (2S)-2-Isopropyl-3-oxosuccinate + NADH + H+ (R04426, EC 1.1.1.85). Catalysed by 3-isopropylmalate dehydrogenase: IX46_03175. Then: 4-Methyl-2-oxopentanoate + CO2 <=> (2S)-2-Isopropyl-3-oxosuccinate (R01652). Non-enzymatic.

Valine/isoleucine biosynthesis, pyruvate => valine / 2-oxobutanoate => isoleucine (module M00019, partly present):
Step 1: Pyruvate => (S)-2-Acetolactate. (S)-2-Acetolactate + CO2 <=> 2 Pyruvate (R00226, EC 2.2.1.6). Catalysed by acetolactate synthase I/II/III large subunit: IX46_01180; acetolactate synthase I/III small subunit: ilvH (IX46_01175).
Step 2: (S)-2-Acetolactate <=> 3-Hydroxy-3-methyl-2-oxobutanoic acid (R05071, EC 1.1.1.86). Catalysed by ketol-acid reductoisomerase: IX46_03095.
Step 3: 3-Hydroxy-3-methyl-2-oxobutanoic acid => (R)-2,3-Dihydroxy-3-methylbutanoate. (R)-2,3-Dihydroxy-3-methylbutanoate + NADP+ <=> 3-Hydroxy-3-methyl-2-oxobutanoic acid + NADPH + H+ (R04440, EC 1.1.1.86). Catalysed by ketol-acid reductoisomerase: IX46_03095.
- Alternative to steps 2-3: (S)-2-Acetolactate => (R)-2,3-Dihydroxy-3-methylbutanoate. (R)-2,3-Dihydroxy-3-methylbutanoate + NADP+ <=> (S)-2-Acetolactate + NADPH + H+ (R04439, EC 1.1.1.86). Catalysed by ketol-acid reductoisomerase: IX46_03095.
Step 4: (R)-2,3-Dihydroxy-3-methylbutanoate => 3-Methyl-2-oxobutanoic acid. (R)-2,3-Dihydroxy-3-methylbutanoate <=> 3-Methyl-2-oxobutanoic acid + H2O (R04441, EC 4.2.1.9). Catalysed by dihydroxy-acid dehydratase: IX46_03100.
Step 5: 3-Methyl-2-oxobutanoic acid <=> L-Valine. Reaction R01214. No gene is listed for this step.
Step 6: New starting compound: 2-Oxobutanoate => (S)-2-Aceto-2-hydroxybutanoate. Pyruvate + 2-Oxobutanoate <=> (S)-2-Aceto-2-hydroxybutanoate + CO2 (R08648, EC 2.2.1.6). Catalysed by acetolactate synthase I/II/III large subunit: IX46_01180; acetolactate synthase I/III small subunit: ilvH.
Step 7: (S)-2-Aceto-2-hydroxybutanoate <=> (R)-3-Hydroxy-3-methyl-2-oxopentanoate (R05069, EC 1.1.1.86). Catalysed by ketol-acid reductoisomerase: IX46_03095.
Step 8: (R)-3-Hydroxy-3-methyl-2-oxopentanoate => (R)-2,3-Dihydroxy-3-methylpentanoate. (R)-2,3-Dihydroxy-3-methylpentanoate + NADP+ <=> (R)-3-Hydroxy-3-methyl-2-oxopentanoate + NADPH + H+ (R05068, EC 1.1.1.86). Catalysed by ketol-acid reductoisomerase: IX46_03095.
Step 9: (R)-2,3-Dihydroxy-3-methylpentanoate => (S)-3-Methyl-2-oxopentanoic acid. (R)-2,3-Dihydroxy-3-methylpentanoate <=> (S)-3-Methyl-2-oxopentanoic acid + H2O (R05070, EC 4.2.1.9). Catalysed by dihydroxy-acid dehydratase: IX46_03100.
Step 10: (S)-3-Methyl-2-oxopentanoic acid <=> L-Isoleucine. Reaction R02199. No gene is listed for this step.

Isoleucine biosynthesis, pyruvate => 2-oxobutanoate (module M00535, partly present):
Step 1: Pyruvate => (R)-2-Methylmalate. Reaction R07399. No gene is listed for this step.
Step 2: (R)-2-Methylmalate => 2-Methylmaleate. (R)-2-Methylmalate <=> 2-Methylmaleate + H2O (R03896, EC 4.2.1.35). Catalysed by 3-isopropylmalate/(R)-2-methylmalate dehydratase large subunit: IX46_03170; 3-isopropylmalate/(R)-2-methylmalate dehydratase small subunit: leuD.
Step 3: 2-Methylmaleate => D-erythro-3-Methylmalate. 2-Methylmaleate + H2O <=> D-erythro-3-Methylmalate (R03898, EC 4.2.1.35). Catalysed by 3-isopropylmalate/(R)-2-methylmalate dehydratase large subunit: IX46_03170; 3-isopropylmalate/(R)-2-methylmalate dehydratase small subunit: leuD.
Step 4: D-erythro-3-Methylmalate => 2-Oxobutanoate. 2-Oxobutanoate + CO2 + NADH + H+ <=> D-erythro-3-Methylmalate + NAD+ (R00994, EC 1.1.1.85). Catalysed by 3-isopropylmalate dehydrogenase: IX46_03175.

Further reactions:
- 4-Phospho-L-aspartate => L-Aspartate 4-semialdehyde. L-Aspartate 4-semialdehyde + Orthophosphate + NADP+ <=> 4-Phospho-L-aspartate + NADPH + H+ (R02291, EC 1.2.1.11). Catalysed by aspartate-semialdehyde dehydrogenase: IX46_02315.
- 2-Oxoglutarate => Succinyl-CoA. 2-Oxoglutarate + CoA + NAD+ <=> Succinyl-CoA + CO2 + NADH + H+ (R08549, EC 1.2.1.105). Catalysed by 2-oxoglutarate dehydrogenase E1 component: IX46_01570; dihydrolipoyl dehydrogenase: IX46_01080; 2-oxoglutarate dehydrogenase E2 component (dihydrolipoamide succinyltransferase): IX46_01575.
- 2-Oxoadipate => Glutaryl-CoA. 2-Oxoadipate + CoA + NAD+ <=> Glutaryl-CoA + CO2 + NADH + H+ (R01933, EC 1.2.1.-). Catalysed by dihydrolipoyl dehydrogenase: IX46_01080; 2-oxoglutarate dehydrogenase E2 component (dihydrolipoamide succinyltransferase): IX46_01575.
- Pyruvate => Acetyl-CoA. Pyruvate + CoA + NAD+ <=> Acetyl-CoA + CO2 + NADH + H+ (R00209, EC 1.2.1.104). Catalysed by pyruvate dehydrogenase E1 component: aceE (IX46_01070); dihydrolipoyl dehydrogenase: IX46_01080; pyruvate dehydrogenase E2 component (dihydrolipoyllysine-residue acetyltransferase): IX46_01075.
- 3-Methyl-2-oxobutanoic acid => 2-Methylpropanoyl-CoA. 3-Methyl-2-oxobutanoic acid + CoA + NAD+ <=> 2-Methylpropanoyl-CoA + CO2 + NADH + H+ (R01210, EC 1.2.1.25). Catalysed by dihydrolipoyl dehydrogenase: IX46_01080.
- (S)-3-Methyl-2-oxopentanoic acid => (S)-2-Methylbutanoyl-CoA. (S)-3-Methyl-2-oxopentanoic acid + CoA + NAD+ <=> (S)-2-Methylbutanoyl-CoA + CO2 + NADH + H+ (R03171, EC 1.2.1.25). Catalysed by dihydrolipoyl dehydrogenase: IX46_01080.
- alpha-Isopropylmalate => (2R,3S)-3-Isopropylmalate. (2R,3S)-3-Isopropylmalate <=> alpha-Isopropylmalate (R10170, EC 4.2.1.33). Catalysed by 3-isopropylmalate/(R)-2-methylmalate dehydratase large subunit: IX46_03170; 3-isopropylmalate/(R)-2-methylmalate dehydratase small subunit: leuD.
- (2R,3S)-3-Isopropylmalate => 4-Methyl-2-oxopentanoate. (2R,3S)-3-Isopropylmalate + NAD+ <=> 4-Methyl-2-oxopentanoate + CO2 + NADH + H+ (R10052, EC 1.1.1.85). Catalysed by 3-isopropylmalate dehydrogenase: IX46_03175.
- 4-Methyl-2-oxopentanoate => 3-Methylbutanoyl-CoA. 4-Methyl-2-oxopentanoate + CoA + NAD+ <=> 3-Methylbutanoyl-CoA + CO2 + NADH + H+ (R01651, EC 1.2.1.25). Catalysed by dihydrolipoyl dehydrogenase: IX46_01080.
- 2-(2'-Methylthio)ethylmalic acid <=> 3-(2'-Methylthio)ethylmalic acid (R08620, EC 4.2.1.170). Catalysed by 3-isopropylmalate/(R)-2-methylmalate dehydratase large subunit: IX46_03170.
- 2-(3'-Methylthio)propylmalic acid <=> 3-(3'-Methylthio)propylmalic acid (R08624, EC 4.2.1.170). Catalysed by 3-isopropylmalate/(R)-2-methylmalate dehydratase large subunit: IX46_03170.
- 2-(4'-Methylthio)butylmalic acid <=> 3-(4'-Methylthio)butylmalic acid (R08628, EC 4.2.1.170). Catalysed by 3-isopropylmalate/(R)-2-methylmalate dehydratase large subunit: IX46_03170.
- 2-(5'-Methylthio)pentylmalic acid <=> 3-(5'-Methylthio)pentylmalic acid (R08634, EC 4.2.1.170). Catalysed by 3-isopropylmalate/(R)-2-methylmalate dehydratase large subunit: IX46_03170.
- 2-(6'-Methylthio)hexylmalic acid <=> 3-(6'-Methylthio)hexylmalic acid (R08641, EC 4.2.1.170). Catalysed by 3-isopropylmalate/(R)-2-methylmalate dehydratase large subunit: IX46_03170.
- 2-(7'-Methylthio)heptylmalic acid <=> 3-(7'-Methylthio)heptylmalic acid (R08645, EC 4.2.1.170). Catalysed by 3-isopropylmalate/(R)-2-methylmalate dehydratase large subunit: IX46_03170.

Modules complete in this genome:
- Ornithine biosynthesis, glutamate => ornithine (M00028)
- Leucine biosynthesis, 2-oxoisovalerate => 2-oxoisocaproate (M00432)
- Pyruvate oxidation, pyruvate => acetyl-CoA (M00307)
